iYL1228 strain model KP12781: Phenylalanine Metabolism
Organism: Klebsiella pneumoniae strain KP12781
3 reactions and 10 genes.

- 1,2-Dihydroxy-1,2-dihydrophenylacetyl-CoA + CoA + 2 H2O → (3S)-3-Hydroxyadipyl-CoA + Acetyl-CoA + Hydrogen + H+ in the cytosol. 1,2-Dihydroxy-1,2-dihydrophenylacetyl-CoA Hydratase/Isomerase/Ketothiolase complex, encoded by paaJ and paaZ and paaG.
- (3S)-3-Hydroxyadipyl-CoA → Hydrogen + 3-Oxoadipyl-CoA in the cytosol. 3-hydroxyadipyl-CoA dehydrogenase, encoded by paaH and paaF.
- Hydrogen + O2 + Phenylacetyl-CoA → 1,2-Dihydroxy-1,2-dihydrophenylacetyl-CoA in the cytosol. Phenylacetyl-CoA oxygenase/reductase, encoded by paaC and paaE and paaB and paaD and paaA.

Genes: paaJ, paaZ, paaG, paaH, paaF, paaC, paaE, paaB, paaD, paaA